modelPP_galactosidase (edkerk/pcSecYeastSpecies): Reactions with no subsystem (part 3 of 115)
Organism: Komagataella phaffii GS115
18090 reactions and 849 genes.

456. ornithine transaminase
   2-Oxoglutarate + Ornithine => L-Glutamate + L-Glutamate 5-semialdehyde  (cytoplasm)
   Genes: PAS_chr3_0410

457. phenylalanine transaminase
   2-Oxoglutarate + L-Phenylalanine => L-Glutamate + Phenylpyruvate  (cytoplasm)
   Genes: PAS_chr4_0147

458. D-phenylalanine oxidase
   H2O + Oxygen + D-Phenylalanine <=> Ammonium + H2O2 + Phenylpyruvate  (cytoplasm)

459. Phenylpyruvate decarboxylase
   H+ + Phenylpyruvate => CO2 + Phenylacetaldehyde  (cytoplasm)
   Genes: PAS_chr3_0188

460. aldehyde dehydrogenase (2-phenylethanol, NAD)
   H+ + NADH + Phenylacetaldehyde => NAD+ + 2-Phenylethanol  (cytoplasm)
   Genes: PAS_chr2-1_0472

461. aldehyde dehydrogenase (2-phenylethanol, NAD)
   H+ + NADH + Phenylacetaldehyde => NAD+ + 2-Phenylethanol  (cytoplasm)
   Genes: PAS_chr3_1028

462. aldehyde dehydrogenase (2-phenylethanol, NADP)
   H+ + NADPH + Phenylacetaldehyde => NADP + 2-Phenylethanol  (cytoplasm)
   Genes: PAS_chr4_0576

463. aldehyde dehydrogenase (phenylacetaldehyde, NAD)
   H2O + NAD+ + Phenylacetaldehyde => 2 H+ + NADH + Phenylacetate  (cytoplasm)
   Genes: PAS_chr2-1_0453

464. unclear reaction
   Phenylacetate => 4-Hydroxyphenylacetate  (cytoplasm) Closed in the default model.

465. 4-hydroxyphenylacetate,NADH:oxygen oxidoreductase
   H+ + Oxygen + NADH + 4-Hydroxyphenylacetate => H2O + NAD+ + Homogentisate  (cytoplasm)

466. Phenylpyruvate decarboxylase
   H+ + Phenylpyruvate => CO2 + Phenylacetaldehyde  (cytoplasm)
   Genes: PAS_chr3_0095

467. Phenylpyruvate decarboxylase
   H+ + Phenylpyruvate => CO2 + Phenylacetaldehyde  (cytoplasm)
   Genes: PAS_chr4_0314

468. saccharopine dehydrogenase (NAD, L-lysine forming)
   H+ + 2-Oxoglutarate + NADH + L-Lysine => H2O + NAD+ + L-Saccharopine  (cytoplasm)
   Genes: PAS_chr1-1_0447

469. saccharopine dehydrogenase (NAD, L-lysine forming)
   H2O + NAD+ + L-Saccharopine => H+ + 2-Oxoglutarate + NADH + L-Lysine  (cytoplasm)
   Genes: PAS_chr1-1_0447

470. Taurine dioxygenase
   2-Oxoglutarate + Oxygen + Taurine => H+ + CO2 + Succinate + Sulfite + Aminoacetaldehyde  (cytoplasm)
   Genes: PAS_chr2-1_0014

471. 3-Mercaptopyruvate:cyanide sulfurtransferase
   H+ + Sulfite + Mercaptopyruvate => Pyruvate + Thiosulfate  (cytoplasm)
   Genes: PAS_chr2-1_0698

472. sulfite reductase (NADPH2)
   5 H+ + 3 NADPH + Sulfite => 3 H2O + 3 NADP + Hydrogen sulfide  (cytoplasm)
   Genes: PAS_chr4_0369

473. O-acetylhomoserine (thiol)-lyase
   Hydrogen sulfide + O-Acetyl-L-homoserine => H+ + L-Homocysteine + Acetate  (cytoplasm)
   Genes: PAS_chr4_0330

474. 5-methyltetrahydropteroyltriglutamate-homocysteine S-methyltransferase
   L-Homocysteine + 5-Methyltetrahydropteroyltri-L-glutamate => L-Methionine + Tetrahydropteroyltri-L-glutamate  (cytoplasm)
   Genes: PAS_chr2-1_0160

475. Methionyl-tRNA synthetase
   ATP + L-Methionine + tRNA(Met) => Diphosphate + AMP + L-Methionyl-tRNA (Met)  (cytoplasm)
   Genes: PAS_chr2-1_0346

476. r_AT250_GQ_6804502_peptide_translation
   986 H2O + 493 ATP + 493 GTP + 5 L-Tyrosyl-tRNA(Tyr) + 20 L-Alanyl-tRNA(Ala) + 10 L-Arginyl-tRNA(Arg) + 13 L-Asparaginyl-tRNA(Asn) + L-Cysteinyl-tRNA(Cys) + 5 L-Glutaminyl-tRNA(Gln) + 21 Glycyl-tRNA(Gly) + L-Histidyl-tRNA(His) + 15 L-Isoleucyl-tRNA(Ile) + 24 L-Leucyl-tRNA(Leu) + 21 L-Lysine-tRNA (Lys) + 2 L-Methionyl-tRNA (Met) + 13 L-Phenylalanyl-tRNA(Phe) + 7 L-Prolyl-tRNA(Pro) + 17 L-Seryl-tRNA(Ser) + 7 L-Threonyl-tRNA(Thr) + L-Tryptophanyl-tRNA(Trp) + 27 L-Valyl-tRNA(Val) + 16 L-Aspartyl-tRNA(Asp) + 20 L-Glutamyl-tRNA(Glu) => 986 H+ + 986 Phosphate + 493 ADP + 493 GDP + 5 tRNA(Tyr) + 20 tRNA(Ala) + 10 tRNA(Arg) + 13 tRNA(Asn) + tRNA(Cys) + 5 tRNA(Gln) + 21 tRNA(Gly) + tRNA(His) + 15 tRNA(Ile) + 24 tRNA(Leu) + 21 tRNA(Lys) + 2 tRNA(Met) + 13 tRNA(Phe) + 7 tRNA(Pro) + 17 tRNA(Ser) + 7 tRNA(Thr) + tRNA(Trp) + 27 tRNA(Val) + 16 tRNA(Asp) + 20 tRNA (Glu) + AT250_GQ_6804502_peptide  (cytoplasm)

477. AT250_GQ_6804502 folding into c
   AT250_GQ_6804502_peptide => AT250_GQ_6804502_folding  (cytoplasm)

478. RPE_no_2_fwd_complex_formation
   AT250_GQ_6804502_folding => RPE_no_2_fwd_complex  (cytoplasm)

479. RPE_no_2_rvs_complex_formation
   AT250_GQ_6804502_folding => RPE_no_2_rvs_complex  (cytoplasm)

480. AT250_GQ_6804502 Misfolding
   AT250_GQ_6804502_folding => AT250_GQ_6804502_misfolding  (cytoplasm)

481. AT250_GQ_6804502 Misfolding
   AT250_GQ_6804502_misfolding => AT250_GQ_6804502_subunit  (cytoplasm)

482. r_AT250_GQ_6804502_subunit_degradation
   318 H2O + 318 ATP + AT250_GQ_6804502_subunit => 318 H+ + 318 Phosphate + 5 L-Glutamine + 20 L-Glutamate + 318 ADP + 2 L-Methionine + 17 L-Serine + 20 L-Alanine + 16 L-Aspartate + 21 Glycine + 13 L-Asparagine + 10 L-Arginine + L-Tryptophan + 13 L-Phenylalanine + 21 L-Lysine + 5 L-Tyrosine + 7 L-Threonine + L-Cysteine + 24 L-Leucine + L-Histidine + 27 L-Valine + 7 L-Proline + 15 L-Isoleucine  (cytoplasm)

483. Alanyl-tRNA synthetase
   ATP + L-Alanine + tRNA(Ala) => Diphosphate + AMP + L-Alanyl-tRNA(Ala)  (cytoplasm)
   Genes: PAS_chr3_0462

484. r_AT250_GQ_6805214_peptide_translation
   1582 H2O + 791 ATP + 791 GTP + 19 L-Tyrosyl-tRNA(Tyr) + 22 L-Alanyl-tRNA(Ala) + 19 L-Arginyl-tRNA(Arg) + 28 L-Asparaginyl-tRNA(Asn) + 5 L-Cysteinyl-tRNA(Cys) + 7 L-Glutaminyl-tRNA(Gln) + 33 Glycyl-tRNA(Gly) + 6 L-Histidyl-tRNA(His) + 30 L-Isoleucyl-tRNA(Ile) + 37 L-Leucyl-tRNA(Leu) + 22 L-Lysine-tRNA (Lys) + 6 L-Methionyl-tRNA (Met) + 12 L-Phenylalanyl-tRNA(Phe) + 17 L-Prolyl-tRNA(Pro) + 25 L-Seryl-tRNA(Ser) + 25 L-Threonyl-tRNA(Thr) + 6 L-Tryptophanyl-tRNA(Trp) + 30 L-Valyl-tRNA(Val) + 22 L-Aspartyl-tRNA(Asp) + 24 L-Glutamyl-tRNA(Glu) => 1582 H+ + 1582 Phosphate + 791 ADP + 791 GDP + 19 tRNA(Tyr) + 22 tRNA(Ala) + 19 tRNA(Arg) + 28 tRNA(Asn) + 5 tRNA(Cys) + 7 tRNA(Gln) + 33 tRNA(Gly) + 6 tRNA(His) + 30 tRNA(Ile) + 37 tRNA(Leu) + 22 tRNA(Lys) + 6 tRNA(Met) + 12 tRNA(Phe) + 17 tRNA(Pro) + 25 tRNA(Ser) + 25 tRNA(Thr) + 6 tRNA(Trp) + 30 tRNA(Val) + 22 tRNA(Asp) + 24 tRNA (Glu) + AT250_GQ_6805214_peptide  (cytoplasm)

485. AT250_GQ_6805214 folding into c
   AT250_GQ_6805214_peptide => AT250_GQ_6805214_folding  (cytoplasm)

486. udpg4e_no_1_fwd_complex_formation
   AT250_GQ_6805214_folding => udpg4e_no_1_fwd_complex  (cytoplasm)

487. udpg4e_no_1_rvs_complex_formation
   AT250_GQ_6805214_folding => udpg4e_no_1_rvs_complex  (cytoplasm)

488. AT250_GQ_6805214 Misfolding
   AT250_GQ_6805214_folding => AT250_GQ_6805214_misfolding  (cytoplasm)

489. AT250_GQ_6805214 Misfolding
   AT250_GQ_6805214_misfolding => AT250_GQ_6805214_subunit  (cytoplasm)

490. r_AT250_GQ_6805214_subunit_degradation
   512 H2O + 512 ATP + AT250_GQ_6805214_subunit => 512 H+ + 512 Phosphate + 7 L-Glutamine + 24 L-Glutamate + 512 ADP + 6 L-Methionine + 25 L-Serine + 22 L-Alanine + 22 L-Aspartate + 33 Glycine + 28 L-Asparagine + 19 L-Arginine + 6 L-Tryptophan + 12 L-Phenylalanine + 22 L-Lysine + 19 L-Tyrosine + 25 L-Threonine + 5 L-Cysteine + 37 L-Leucine + 6 L-Histidine + 30 L-Valine + 17 L-Proline + 30 L-Isoleucine  (cytoplasm)

491. Alanine glyoxylate aminotransferase (irreversible)
   L-Alanine + Glyoxylate => Pyruvate + Glycine  (cytoplasm)
   Genes: PAS_chr4_0416

492. glycine:oxygen oxidoreductase (deaminating);
   H2O + Oxygen + Glycine => Ammonium + H2O2 + Glyoxylate  (cytoplasm)
   Genes: PAS_chr3_1033 Closed in the default model.

493. glycolate oxidase
   H+ + NADPH + Glyoxylate => NADP + Glycolate  (cytoplasm)
   Genes: PAS_chr4_0593

494. glycolate oxidase
   NADP + Glycolate => H+ + NADPH + Glyoxylate  (cytoplasm)
   Genes: PAS_chr4_0593

495. malate synthase
   H2O + Acetyl-CoA + Glyoxylate => H+ + CoA + L-Malate  (cytoplasm)
   Genes: PAS_chr4_0191

496. fumarase
   L-Malate => H2O + Fumarate  (cytoplasm)
   Genes: PAS_chr3_0647

497. adenylsuccinate lyase
   AMP + Fumarate => N6-(1,2-Dicarboxyethyl)-AMP  (cytoplasm)
   Genes: PAS_chr2-2_0329

498. argininosuccinate lyase
   L-Arginine + Fumarate => N(omega)-(L-Arginino)succinate  (cytoplasm)
   Genes: PAS_chr1-1_0389

499. argininosuccinate lyase
   N(omega)-(L-Arginino)succinate => L-Arginine + Fumarate  (cytoplasm)
   Genes: PAS_chr1-1_0389

500. arginase
   H2O + L-Arginine => Urea + Ornithine  (cytoplasm)
   Genes: PAS_chr2-2_0288

501. ornithine carbamoyltransferase, irreversible
   Ornithine + Carbamoyl phosphate => H+ + Phosphate + L-Citrulline  (cytoplasm)
   Genes: PAS_chr3_0623

502. argininosuccinate synthase, reversible
   ATP + L-Aspartate + L-Citrulline => Diphosphate + H+ + AMP + N(omega)-(L-Arginino)succinate  (cytoplasm)
   Genes: PAS_chr3_0216

503. argininosuccinate synthase, reversible
   Diphosphate + H+ + AMP + N(omega)-(L-Arginino)succinate => ATP + L-Aspartate + L-Citrulline  (cytoplasm)
   Genes: PAS_chr3_0216

504. L-aspartate oxidase
   Oxygen + L-Aspartate => H+ + H2O2 + Iminoaspartate  (cytoplasm)
   Genes: PAS_chr3_0406

505. asparagine synthase (glutamine-hydrolysing)
   H2O + L-Glutamine + ATP + L-Aspartate => Diphosphate + H+ + L-Glutamate + AMP + L-Asparagine  (cytoplasm)
   Genes: PAS_chr3_0675

506. L-asparaginase
   H2O + L-Asparagine => Ammonium + L-Aspartate  (cytoplasm)
   Genes: PAS_chr3_0591

507. asparagine synthase (glutamine-hydrolysing)
   H2O + L-Glutamine + ATP + L-Aspartate => Diphosphate + H+ + L-Glutamate + AMP + L-Asparagine  (cytoplasm)
   Genes: PAS_chr3_0199

508. L-asparaginase
   H2O + L-Asparagine => Ammonium + L-Aspartate  (cytoplasm)
   Genes: PAS_chr2-2_0481

509. aspartate carbamoyltransferase
   L-Aspartate + Carbamoyl phosphate => H+ + Phosphate + N-Carbamoyl-L-aspartate  (cytoplasm)
   Genes: PAS_chr2-2_0142

510. dihydroorotase
   H+ + N-Carbamoyl-L-aspartate => H2O + (S)-Dihydroorotate  (cytoplasm)
   Genes: PAS_chr2-2_0142

511. dihydoorotic acid dehydrogenase (irreversible)
   Oxygen + (S)-Dihydroorotate => H2O2 + Orotate  (cytoplasm)
   Genes: PAS_chr2-2_0021

512. dihydroorotase
   H2O + (S)-Dihydroorotate => H+ + N-Carbamoyl-L-aspartate  (cytoplasm)
   Genes: PAS_chr2-2_0142

513. dihydroorotase
   H+ + N-Carbamoyl-L-aspartate => H2O + (S)-Dihydroorotate  (cytoplasm)
   Genes: PAS_chr2-1_0593

514. dihydroorotase
   H2O + (S)-Dihydroorotate => H+ + N-Carbamoyl-L-aspartate  (cytoplasm)
   Genes: PAS_chr2-1_0593

515. aspartate kinase, irreversible
   ATP + L-Aspartate => ADP + 4-Phospho-L-aspartate  (cytoplasm)
   Genes: PAS_chr4_0150

516. aspartate-semialdehyde dehydrogenase, irreversible
   H+ + NADPH + 4-Phospho-L-aspartate => Phosphate + NADP + L-Aspartate 4-semialdehyde  (cytoplasm)
   Genes: PAS_chr3_0471

517. homoserine dehydrogenase (NADH), irreversible
   H+ + NADH + L-Aspartate 4-semialdehyde => NAD+ + L-Homoserine  (cytoplasm)
   Genes: PAS_chr1-4_0049

518. homoserine kinase
   ATP + L-Homoserine => H+ + ADP + O-Phospho-L-homoserine  (cytoplasm)
   Genes: PAS_chr3_0899

519. threonine synthase
   H2O + O-Phospho-L-homoserine => Phosphate + L-Threonine  (cytoplasm)
   Genes: PAS_chr2-1_0269

520. Threonine aldolase
   L-Threonine => Glycine + Acetaldehyde  (cytoplasm)
   Genes: PAS_chr4_0112

521. glycine hydroxymethyltransferase, reversible
   H2O + Glycine + 5,10-Methylenetetrahydrofolate => L-Serine + Tetrahydrofolate  (cytoplasm)
   Genes: PAS_chr4_0415

522. L-serine dehydrogenase
   NADP + L-Serine => H+ + NADPH + 2-Aminomalonate semialdehyde  (cytoplasm)
   Genes: PAS_chr3_0349

523. L-serine dehydrogenase, spontaneous
   H+ + 2-Aminomalonate semialdehyde => CO2 + Aminoacetaldehyde  (cytoplasm)

524. L-serine dehydrogenase
   H+ + NADPH + 2-Aminomalonate semialdehyde => NADP + L-Serine  (cytoplasm)
   Genes: PAS_chr3_0349

525. tryptophan synthase (indole)
   L-Serine + Indole => H2O + L-Tryptophan  (cytoplasm)
   Genes: PAS_chr3_0634

526. L-Tryptophan:oxygen 2,3-oxidoreductase (decyclizing)
   Oxygen + L-Tryptophan => L-Formylkynurenine  (cytoplasm)
   Genes: PAS_chr1-4_0083

527. L-Formylkynurenine hydrolase
   H2O + L-Formylkynurenine => H+ + L-Alanine + Formylanthranilate  (cytoplasm)
   Genes: PAS_chr3_1194

528. N-Formylanthranilate amidohydrolase
   H2O + Formylanthranilate => H+ + Formate + Anthranilate  (cytoplasm)

529. anthranilate phosphoribosyltransferase
   5-Phospho-alpha-D-ribose 1-diphosphate + Anthranilate => Diphosphate + N-(5-Phospho-D-ribosyl)anthranilate  (cytoplasm)
   Genes: PAS_chr4_0294

530. phosphoribosylanthranilate isomerase (irreversible)
   N-(5-Phospho-D-ribosyl)anthranilate => 1-(2-Carboxyphenylamino)-1-deoxy-D-ribulose 5-phosphate  (cytoplasm)
   Genes: PAS_chr1-3_0029

531. indole-3-glycerol-phosphate synthase
   H+ + 1-(2-Carboxyphenylamino)-1-deoxy-D-ribulose 5-phosphate => H2O + CO2 + C'-(3-Indolyl)-glycerol 3-phosphate  (cytoplasm)
   Genes: PAS_chr3_0962

532. tryptophan synthase (indoleglycerol phosphate)
   C'-(3-Indolyl)-glycerol 3-phosphate => Indole + Glyceraldehyde 3-phosphate  (cytoplasm)
   Genes: PAS_chr3_0634

533. pyridoxal 5'-phosphate synthase (glutamine hydrolysing)
   L-Glutamine + Glyceraldehyde 3-phosphate + D-Ribulose 5-phosphate => 3 H2O + H+ + Phosphate + L-Glutamate + Pyridoxal 5'-phosphate  (cytoplasm)
   Genes: PAS_chr1-4_0393

534. Pyrimidine moiety synthesis
   Pyridoxal 5'-phosphate + L-Histidine => 4-Amino-2-methyl-5-phosphomethylpyrimidine  (cytoplasm)

535. phosphomethylpyrimidine kinase
   ATP + 4-Amino-2-methyl-5-phosphomethylpyrimidine => ADP + 2-Methyl-4-amino-5-hydroxymethylpyrimidine diphosphate  (cytoplasm)
   Genes: PAS_chr1-4_0141

536. phosphomethylpyrimidine kinase
   ATP + 4-Amino-2-methyl-5-phosphomethylpyrimidine => ADP + 2-Methyl-4-amino-5-hydroxymethylpyrimidine diphosphate  (cytoplasm)
   Genes: PAS_chr3_0842

537. pyridoxal phosphatase
   H2O + Pyridoxal 5'-phosphate => Phosphate + Pyridoxal  (cytoplasm)
   Genes: PAS_chr1-4_0144

538. pyridoxine dehydrogenase
   H+ + NADPH + Pyridoxal => NADP + Pyridoxine  (cytoplasm)
   Genes: PAS_chr4_0550

539. pyridoxine kinase
   ATP + Pyridoxine => H+ + ADP + Pyridoxine 5'-phosphate  (cytoplasm)
   Genes: PAS_chr1-4_0144

540. pyridoxine 5'-phosphate oxidase
   Oxygen + Pyridoxine 5'-phosphate => Pyridoxal 5'-phosphate + H2O2  (cytoplasm)
   Genes: PAS_chr1-1_0448

541. pyridoxal phosphatase
   H2O + Pyridoxal 5'-phosphate => Phosphate + Pyridoxal  (cytoplasm)
   Genes: PAS_chr2-1_0273

542. pyridoxine dehydrogenase
   H+ + NADPH + Pyridoxal => NADP + Pyridoxine  (cytoplasm)
   Genes: PAS_chr1-1_0448

543. pyridoxine kinase
   ATP + Pyridoxine => H+ + ADP + Pyridoxine 5'-phosphate  (cytoplasm)
   Genes: PAS_chr2-1_0273

544. pyridoxine oxidase
   Oxygen + Pyridoxine => Pyridoxal + H2O2  (cytoplasm)
   Genes: PAS_chr1-1_0448 Closed in the default model.

545. pyridoxal kinase
   ATP + Pyridoxal => H+ + ADP + Pyridoxal 5'-phosphate  (cytoplasm)
   Genes: PAS_chr1-4_0144

546. pyridoxine 5'-phosphate oxidase
   Pyridoxal 5'-phosphate + H2O2 => Oxygen + Pyridoxine 5'-phosphate  (cytoplasm)
   Genes: PAS_chr1-1_0448

547. pyridoxal kinase
   ATP + Pyridoxal => H+ + ADP + Pyridoxal 5'-phosphate  (cytoplasm)
   Genes: PAS_chr2-1_0273

548. pyridoxal oxidase
   2 H2O + Ammonium + 0.5 Oxygen + Pyridoxal => 2 H2O2 + Pyridoxamine  (cytoplasm)
   Genes: PAS_chr1-1_0448

549. pyridoxamine kinase
   ATP + Pyridoxamine => H+ + ADP + Pyridoxamine 5'-phosphate  (cytoplasm)
   Genes: PAS_chr1-4_0144

550. hypothetical enyme
   H2O + Pyridoxamine 5'-phosphate => Phosphate + Pyridoxamine  (cytoplasm)
   Genes: PAS_chr1-4_0144

551. pyridoxamine kinase
   ATP + Pyridoxamine => H+ + ADP + Pyridoxamine 5'-phosphate  (cytoplasm)
   Genes: PAS_chr2-1_0273

552. hypothetical enyme
   H2O + Pyridoxamine 5'-phosphate => Phosphate + Pyridoxamine  (cytoplasm)
   Genes: PAS_chr2-1_0273

553. pyridoxamine 5'-phosphate oxidase
   H2O + Oxygen + Pyridoxamine 5'-phosphate => Ammonium + Pyridoxal 5'-phosphate + H2O2  (cytoplasm)
   Genes: PAS_chr1-1_0448

554. tryptophan synthase (indoleglycerol phosphate)
   Indole + Glyceraldehyde 3-phosphate => C'-(3-Indolyl)-glycerol 3-phosphate  (cytoplasm)
   Genes: PAS_chr3_0634

555. tryptophan synthase (indoleglycerol phosphate)
   C'-(3-Indolyl)-glycerol 3-phosphate => Indole + Glyceraldehyde 3-phosphate  (cytoplasm)
   Genes: PAS_chr2-1_0679

556. tryptophan synthase (indoleglycerol phosphate)
   Indole + Glyceraldehyde 3-phosphate => C'-(3-Indolyl)-glycerol 3-phosphate  (cytoplasm)
   Genes: PAS_chr2-1_0679

557. tryptophan synthase (indoleglycerol phosphate)
   L-Serine + C'-(3-Indolyl)-glycerol 3-phosphate => H2O + L-Tryptophan + Glyceraldehyde 3-phosphate  (cytoplasm)
   Genes: PAS_chr3_0634

558. glyceraldehyde-3-phosphate dehydrogenase
   Phosphate + NAD+ + Glyceraldehyde 3-phosphate => H+ + NADH + 3-Phospho-D-glyceroyl phosphate  (cytoplasm)
   Genes: PAS_chr2-1_0437

559. Diphosphoglyceromutase
   3-Phospho-D-glyceroyl phosphate => H+ + 2,3-Disphospho-D-glycerate  (cytoplasm)
   Genes: PAS_chr3_0826

560. Diphosphoglyceromutase
   H+ + 2,3-Disphospho-D-glycerate => 3-Phospho-D-glyceroyl phosphate  (cytoplasm)
   Genes: PAS_chr3_0826

561. glyceraldehyde-3-phosphate dehydrogenase
   H+ + NADH + 3-Phospho-D-glyceroyl phosphate => Phosphate + NAD+ + Glyceraldehyde 3-phosphate  (cytoplasm)
   Genes: PAS_chr2-1_0437

562. transaldolase
   Glyceraldehyde 3-phosphate + Sedoheptulose 7-phosphate => D-Fructose 6-phosphate + D-Erythrose 4-phosphate  (cytoplasm)
   Genes: PAS_chr2-2_0337

563. erythrose-4-phosphate dehydrogenase
   H2O + 2 NAD+ + D-Erythrose 4-phosphate <=> 3 H+ + 2 NADH + 2-Oxo-3-hydroxy-4-phosphobutanoate  (cytoplasm)

564. 3-deoxy-D-arabino-heptulosonate 7-phosphate synthetase
   H2O + Phosphoenolpyruvate + D-Erythrose 4-phosphate => Phosphate + 2-Dehydro-3-deoxy-D-arabino-heptonate 7-phosphate  (cytoplasm)
   Genes: PAS_chr3_0936

565. 3-deoxy-D-arabino-heptulosonate 7-phosphate synthetase
   H2O + Phosphoenolpyruvate + D-Erythrose 4-phosphate => Phosphate + 2-Dehydro-3-deoxy-D-arabino-heptonate 7-phosphate  (cytoplasm)
   Genes: PAS_chr2-1_0473

566. transaldolase
   D-Fructose 6-phosphate + D-Erythrose 4-phosphate => Glyceraldehyde 3-phosphate + Sedoheptulose 7-phosphate  (cytoplasm)
   Genes: PAS_chr2-2_0337

567. transaldolase
   Glyceraldehyde 3-phosphate + Sedoheptulose 7-phosphate => D-Fructose 6-phosphate + D-Erythrose 4-phosphate  (cytoplasm)
   Genes: PAS_chr2-2_0338

568. transaldolase
   D-Fructose 6-phosphate + D-Erythrose 4-phosphate => Glyceraldehyde 3-phosphate + Sedoheptulose 7-phosphate  (cytoplasm)
   Genes: PAS_chr2-2_0338

569. transketolase
   Glyceraldehyde 3-phosphate + Sedoheptulose 7-phosphate => alpha-D-Ribose 5-phosphate + D-Xylulose 5-phosphate  (cytoplasm)
   Genes: PAS_chr1-4_0150

570. phosphopentomutase
   alpha-D-Ribose 5-phosphate => alpha-D-Ribose 1-phosphate  (cytoplasm)
   Genes: PAS_chr1-4_0264

571. purine-nucleoside phosphorylase (Guanosine)
   alpha-D-Ribose 1-phosphate + Guanine => Phosphate + Guanosine  (cytoplasm)
   Genes: PAS_chr1-1_0132

572. purine-nucleoside phosphorylase (Guanosine)
   Phosphate + Guanosine => alpha-D-Ribose 1-phosphate + Guanine  (cytoplasm)
   Genes: PAS_chr1-1_0132

573. guanine deaminase
   H2O + H+ + Guanine => Ammonium + Xanthine  (cytoplasm)
   Genes: PAS_chr1-4_0524

574. xanthine dehydrogenase
   H2O + NAD+ + Xanthine => H+ + NADH + Urate  (cytoplasm)
   Genes: PAS_chr2-2_0112

575. Urate:oxygen oxidoreductase
   H2O + Oxygen + Urate => H2O2 + 5-Hydroxyisourate  (cytoplasm)
   Genes: PAS_chr2-2_0279

576. 5-hydroxyisourate amidohydrolase
   H2O + 5-Hydroxyisourate => 5-Hydroxy-2-oxo-4-ureido-2,5-dihydro-1H-imidazole-5-carboxylate  (cytoplasm)
   Genes: PAS_chr1-4_0329

577. Spontaneous
   H+ + 5-Hydroxy-2-oxo-4-ureido-2,5-dihydro-1H-imidazole-5-carboxylate <=> CO2 + (R)(-)-Allantoin  (cytoplasm)

578. S)(+)-Allantoin racemase
   Allantoin <=> (R)(-)-Allantoin  (cytoplasm)

579. guanine phosphoribosyltransferase
   5-Phospho-alpha-D-ribose 1-diphosphate + Guanine => Diphosphate + GMP  (cytoplasm)
   Genes: PAS_chr3_0887

580. purine-nucleoside phosphorylase (Inosine)
   alpha-D-Ribose 1-phosphate + Hypoxanthine => Phosphate + Inosine  (cytoplasm)
   Genes: PAS_chr1-1_0132

581. purine-nucleoside phosphorylase (Inosine)
   Phosphate + Inosine => alpha-D-Ribose 1-phosphate + Hypoxanthine  (cytoplasm)
   Genes: PAS_chr1-1_0132

582. Hypoxanthine:oxygen oxidoreductase
   H2O + Oxygen + Hypoxanthine => H2O2 + Xanthine  (cytoplasm)
   Genes: PAS_chr2-2_0112

583. hypoxanthine phosphoribosyltransferase (Hypoxanthine)
   5-Phospho-alpha-D-ribose 1-diphosphate + Hypoxanthine => Diphosphate + IMP  (cytoplasm)
   Genes: PAS_chr2-1_0681

584. IMP cyclohydrolase
   H2O + IMP => 5-Formamido-1-(5-phospho-D-ribosyl)imidazole-4-carboxamide  (cytoplasm)
   Genes: PAS_chr2-1_0660

585. hypoxanthine phosphoribosyltransferase (Hypoxanthine)
   5-Phospho-alpha-D-ribose 1-diphosphate + Hypoxanthine => Diphosphate + IMP  (cytoplasm)
   Genes: PAS_chr3_0887

586. phosphoribosylpyrophosphate synthetase
   ATP + alpha-D-Ribose 5-phosphate => H+ + AMP + 5-Phospho-alpha-D-ribose 1-diphosphate  (cytoplasm)
   Genes: PAS_chr2-2_0174

587. ATP phosphoribosyltransferase
   ATP + 5-Phospho-alpha-D-ribose 1-diphosphate => Diphosphate + 1-(5-Phosphoribosyl)-ATP  (cytoplasm)
   Genes: PAS_chr1-4_0234

588. phosphoribosyl-ATP pyrophosphatase
   H2O + 1-(5-Phosphoribosyl)-ATP => Diphosphate + H+ + 1-(5-Phosphoribosyl)-AMP  (cytoplasm)
   Genes: PAS_chr1-4_0160

589. phosphoribosyl-AMP cyclohydrolase
   H2O + 1-(5-Phosphoribosyl)-AMP => 1-(5-Phosphoribosyl)-5-[(5-phosphoribosylamino)methylideneamino]imidazole-4-carboxamide  (cytoplasm)
   Genes: PAS_chr1-4_0160

590. 1-(5-phosphoribosyl)-5-[(5-phosphoribosylamino)methylideneamino)imidazole-4-carboxamide isomerase (irreversible)
   1-(5-Phosphoribosyl)-5-[(5-phosphoribosylamino)methylideneamino]imidazole-4-carboxamide => 5-[(5-phospho-1-deoxyribulos-1-ylamino)methylideneamino]-1-(5-phosphoribosyl)imidazole-4-carboxamide  (cytoplasm)
   Genes: PAS_chr4_0343

591. Imidazole-glycerol-3-phosphate synthase
   L-Glutamine + 5-[(5-phospho-1-deoxyribulos-1-ylamino)methylideneamino]-1-(5-phosphoribosyl)imidazole-4-carboxamide => H+ + L-Glutamate + D-erythro-1-(Imidazol-4-yl)glycerol 3-phosphate + 5-Amino-1-(5-Phospho-D-ribosyl)imidazole-4-carboxamide  (cytoplasm)
   Genes: PAS_chr4_0703

592. imidazoleglycerol-phosphate dehydratase
   D-erythro-1-(Imidazol-4-yl)glycerol 3-phosphate => H2O + 3-(Imidazol-4-yl)-2-oxopropyl phosphate  (cytoplasm)
   Genes: PAS_chr3_0788

593. glutamine phosphoribosyldiphosphate amidotransferase
   H2O + L-Glutamine + 5-Phospho-alpha-D-ribose 1-diphosphate => Diphosphate + L-Glutamate + 5-Phospho-beta-D-ribosylamine  (cytoplasm)
   Genes: PAS_chr1-1_0430

594. phosphoribosylglycinamide synthase
   ATP + Glycine + 5-Phospho-beta-D-ribosylamine => H+ + Phosphate + ADP + N1-(5-Phospho-D-ribosyl)glycinamide  (cytoplasm)
   Genes: PAS_chr3_0770

595. phosphoribosylglycinamide synthase
   H+ + Phosphate + ADP + N1-(5-Phospho-D-ribosyl)glycinamide => ATP + Glycine + 5-Phospho-beta-D-ribosylamine  (cytoplasm)
   Genes: PAS_chr3_0770

596. Glycyl-tRNA synthetase
   ATP + Glycine + tRNA(Gly) => Diphosphate + AMP + Glycyl-tRNA(Gly)  (cytoplasm)
   Genes: PAS_chr3_0376

597. r_PAS_FragB_0008_peptide_translation
   2246 H2O + 1123 ATP + 1123 GTP + 20 L-Tyrosyl-tRNA(Tyr) + 42 L-Alanyl-tRNA(Ala) + 22 L-Arginyl-tRNA(Arg) + 25 L-Asparaginyl-tRNA(Asn) + 8 L-Cysteinyl-tRNA(Cys) + 17 L-Glutaminyl-tRNA(Gln) + 17 Glycyl-tRNA(Gly) + 19 L-Histidyl-tRNA(His) + 32 L-Isoleucyl-tRNA(Ile) + 67 L-Leucyl-tRNA(Leu) + 31 L-Lysine-tRNA (Lys) + 11 L-Methionyl-tRNA (Met) + 35 L-Phenylalanyl-tRNA(Phe) + 29 L-Prolyl-tRNA(Pro) + 53 L-Seryl-tRNA(Ser) + 33 L-Threonyl-tRNA(Thr) + 8 L-Tryptophanyl-tRNA(Trp) + 28 L-Valyl-tRNA(Val) + 36 L-Aspartyl-tRNA(Asp) + 28 L-Glutamyl-tRNA(Glu) => 2246 H+ + 2246 Phosphate + 1123 ADP + 1123 GDP + 20 tRNA(Tyr) + 42 tRNA(Ala) + 22 tRNA(Arg) + 25 tRNA(Asn) + 8 tRNA(Cys) + 17 tRNA(Gln) + 17 tRNA(Gly) + 19 tRNA(His) + 32 tRNA(Ile) + 67 tRNA(Leu) + 31 tRNA(Lys) + 11 tRNA(Met) + 35 tRNA(Phe) + 29 tRNA(Pro) + 53 tRNA(Ser) + 33 tRNA(Thr) + 8 tRNA(Trp) + 28 tRNA(Val) + 36 tRNA(Asp) + 28 tRNA (Glu) + PAS_FragB_0008_peptide  (cytoplasm)

598. PAS_FragB_0008 folding into c
   PAS_FragB_0008_peptide => PAS_FragB_0008_folding  (cytoplasm)

599. PDE2_no_1_fwd_complex_formation
   PAS_FragB_0008_folding => PDE2_no_1_fwd_complex  (cytoplasm)

600. PDE3_no_1_fwd_complex_formation
   PAS_FragB_0008_folding => PDE3_no_1_fwd_complex  (cytoplasm)

601. PDE5_no_1_fwd_complex_formation
   PAS_FragB_0008_folding => PDE5_no_1_fwd_complex  (cytoplasm)

602. PDE1_no_1_fwd_complex_formation
   PAS_FragB_0008_folding => PDE1_no_1_fwd_complex  (cytoplasm)

603. PDE4_no_1_fwd_complex_formation
   PAS_FragB_0008_folding => PDE4_no_1_fwd_complex  (cytoplasm)

604. PAS_FragB_0008 Misfolding
   PAS_FragB_0008_folding => PAS_FragB_0008_misfolding  (cytoplasm)

605. PAS_FragB_0008 Misfolding
   PAS_FragB_0008_misfolding => PAS_FragB_0008_subunit  (cytoplasm)

606. r_PAS_FragB_0008_subunit_degradation
   728 H2O + 728 ATP + PAS_FragB_0008_subunit => 728 H+ + 728 Phosphate + 17 L-Glutamine + 28 L-Glutamate + 728 ADP + 11 L-Methionine + 53 L-Serine + 42 L-Alanine + 36 L-Aspartate + 17 Glycine + 25 L-Asparagine + 22 L-Arginine + 8 L-Tryptophan + 35 L-Phenylalanine + 31 L-Lysine + 20 L-Tyrosine + 33 L-Threonine + 8 L-Cysteine + 67 L-Leucine + 19 L-Histidine + 28 L-Valine + 29 L-Proline + 32 L-Isoleucine  (cytoplasm)

607. arginase
   H2O + L-Arginine => Urea + Ornithine  (cytoplasm)
   Genes: PAS_chr4_0684

608. Ornithine Decarboxylase
   H+ + Ornithine => CO2 + Putrescine  (cytoplasm)
   Genes: PAS_chr3_0417

609. spermidine synthase
   S-Adenosylmethioninamine + Putrescine => H+ + 5-Methylthioadenosine + Spermidine  (cytoplasm)
   Genes: PAS_chr2-1_0885

610. spermine synthase
   S-Adenosylmethioninamine + Spermidine => H+ + 5-Methylthioadenosine + Spermine  (cytoplasm)
   Genes: PAS_chr2-1_0885

611. poylamine oxidase
   H2O + Oxygen + Spermine => H2O2 + 3-Aminopropanal + Spermidine  (cytoplasm)
   Genes: PAS_chr3_0922

612. aldehyde dehydrogenase (3-aminopropanal, NAD)
   H2O + NAD+ + 3-Aminopropanal => 2 H+ + NADH + beta-Alanine  (cytoplasm)
   Genes: PAS_chr2-1_0453

613. pantothenate synthase
   ATP + beta-Alanine + (R)-Pantoate => Diphosphate + H+ + AMP + (R)-Pantothenate  (cytoplasm)
   Genes: PAS_chr1-4_0198

614. pantothenate kinase
   ATP + (R)-Pantothenate => H+ + ADP + D-4'-Phosphopantothenate  (cytoplasm)
   Genes: PAS_chr1-1_0324

615. phosphopantothenate-cysteine ligase
   ATP + L-Cysteine + D-4'-Phosphopantothenate => Diphosphate + H+ + AMP + N-((R)-4-Phosphopantothenoyl)-L-cysteine  (cytoplasm)
   Genes: PAS_chr2-2_0204

616. spermine synthase
   S-Adenosylmethioninamine + Spermidine => H+ + 5-Methylthioadenosine + Spermine  (cytoplasm)
   Genes: PAS_chr4_0648

617. spermidine synthase
   S-Adenosylmethioninamine + Putrescine => H+ + 5-Methylthioadenosine + Spermidine  (cytoplasm)
   Genes: PAS_chr4_0648

618. Allantoate amidinohydrolase, reversible
   (-)-Ureidoglycolate + Urea => H2O + Allantoate  (cytoplasm)
   Genes: PAS_chr2-1_0749

619. Allantoate amidinohydrolase, reversible
   H2O + Allantoate => (-)-Ureidoglycolate + Urea  (cytoplasm)
   Genes: PAS_chr2-1_0749

620. Ureidoglycolate hydrolase
   H2O + 2 H+ + (-)-Ureidoglycolate => CO2 + 2 Ammonium + Glyoxylate  (cytoplasm)
   Genes: PAS_chr2-1_0292

621. malate synthase
   H2O + Acetyl-CoA + Glyoxylate => H+ + CoA + L-Malate  (cytoplasm)
   Genes: PAS_chr1-4_0459

622. malate dehydrogenase
   NAD+ + L-Malate => H+ + NADH + Oxaloacetate  (cytoplasm)
   Genes: PAS_chr4_0815

623. Ureidoglycolate hydrolase
   CO2 + 2 Ammonium + Glyoxylate => H2O + 2 H+ + (-)-Ureidoglycolate  (cytoplasm)
   Genes: PAS_chr2-1_0292

624. urea carboxylase
   ATP + Bicarbonate + Urea => H+ + Phosphate + Allophanate + ADP  (cytoplasm)
   Genes: PAS_chr4_0173

625. allophanate hydrolase
   H2O + 3 H+ + Allophanate => 2 CO2 + 2 Ammonium  (cytoplasm)
   Genes: PAS_chr4_0173

626. urea carboxylase
   H+ + Phosphate + Allophanate + ADP => ATP + Bicarbonate + Urea  (cytoplasm)
   Genes: PAS_chr4_0173

627. carbamoyl-phosphate synthase (glutamine-hydrolysing)
   H2O + L-Glutamine + 2 ATP + Bicarbonate => 2 H+ + Phosphate + L-Glutamate + 2 ADP + Carbamoyl phosphate  (cytoplasm)
   Genes: PAS_chr4_0138 and PAS_chr3_0799

628. carbamoyl-phosphate synthase (glutamine-hydrolysing)
   H2O + L-Glutamine + 2 ATP + Bicarbonate => 2 H+ + Phosphate + L-Glutamate + 2 ADP + Carbamoyl phosphate  (cytoplasm)
   Genes: PAS_chr2-2_0142

629. allantoinase, reversible reaction
   H+ + Allantoate => H2O + Allantoin  (cytoplasm)
   Genes: PAS_chr1-3_0023

630. allantoinase, reversible reaction
   H2O + Allantoin => H+ + Allantoate  (cytoplasm)
   Genes: PAS_chr1-3_0023

631. Arginyl-tRNA synthetase
   ATP + L-Arginine + tRNA(Arg) => Diphosphate + AMP + L-Arginyl-tRNA(Arg)  (cytoplasm)
   Genes: PAS_chr3_0166

632. L-Arginyl-tRNA:protein arginyltransferase
   L-Arginyl-tRNA(Arg) + Protein => tRNA(Arg) + L-Arginyl-protein  (cytoplasm)
   Genes: PAS_chr4_0401

633. r_PAS_FragB_0009_peptide_translation
   706 H2O + 353 ATP + 353 GTP + 4 L-Tyrosyl-tRNA(Tyr) + 20 L-Alanyl-tRNA(Ala) + 7 L-Arginyl-tRNA(Arg) + 6 L-Asparaginyl-tRNA(Asn) + 4 L-Glutaminyl-tRNA(Gln) + 10 Glycyl-tRNA(Gly) + 2 L-Histidyl-tRNA(His) + 9 L-Isoleucyl-tRNA(Ile) + 16 L-Leucyl-tRNA(Leu) + 6 L-Lysine-tRNA (Lys) + 3 L-Methionyl-tRNA (Met) + 7 L-Phenylalanyl-tRNA(Phe) + 11 L-Prolyl-tRNA(Pro) + 16 L-Seryl-tRNA(Ser) + 9 L-Threonyl-tRNA(Thr) + 2 L-Tryptophanyl-tRNA(Trp) + 17 L-Valyl-tRNA(Val) + 14 L-Aspartyl-tRNA(Asp) + 13 L-Glutamyl-tRNA(Glu) => 706 H+ + 706 Phosphate + 353 ADP + 353 GDP + 4 tRNA(Tyr) + 20 tRNA(Ala) + 7 tRNA(Arg) + 6 tRNA(Asn) + 4 tRNA(Gln) + 10 tRNA(Gly) + 2 tRNA(His) + 9 tRNA(Ile) + 16 tRNA(Leu) + 6 tRNA(Lys) + 3 tRNA(Met) + 7 tRNA(Phe) + 11 tRNA(Pro) + 16 tRNA(Ser) + 9 tRNA(Thr) + 2 tRNA(Trp) + 17 tRNA(Val) + 14 tRNA(Asp) + 13 tRNA (Glu) + PAS_FragB_0009_peptide  (cytoplasm)

634. Asparaginyl-tRNA synthetase
   ATP + L-Asparagine + tRNA(Asn) => Diphosphate + AMP + L-Asparaginyl-tRNA(Asn)  (cytoplasm)
   Genes: PAS_chr1-1_0390

635. r_PAS_FragB_0019_peptide_translation
   1634 H2O + 817 ATP + 817 GTP + 15 L-Tyrosyl-tRNA(Tyr) + 29 L-Alanyl-tRNA(Ala) + 25 L-Arginyl-tRNA(Arg) + 11 L-Asparaginyl-tRNA(Asn) + 6 L-Cysteinyl-tRNA(Cys) + 13 L-Glutaminyl-tRNA(Gln) + 24 Glycyl-tRNA(Gly) + 8 L-Histidyl-tRNA(His) + 23 L-Isoleucyl-tRNA(Ile) + 40 L-Leucyl-tRNA(Leu) + 37 L-Lysine-tRNA (Lys) + 10 L-Methionyl-tRNA (Met) + 16 L-Phenylalanyl-tRNA(Phe) + 18 L-Prolyl-tRNA(Pro) + 19 L-Seryl-tRNA(Ser) + 19 L-Threonyl-tRNA(Thr) + 6 L-Tryptophanyl-tRNA(Trp) + 26 L-Valyl-tRNA(Val) + 29 L-Aspartyl-tRNA(Asp) + 34 L-Glutamyl-tRNA(Glu) => 1634 H+ + 1634 Phosphate + 817 ADP + 817 GDP + 15 tRNA(Tyr) + 29 tRNA(Ala) + 25 tRNA(Arg) + 11 tRNA(Asn) + 6 tRNA(Cys) + 13 tRNA(Gln) + 24 tRNA(Gly) + 8 tRNA(His) + 23 tRNA(Ile) + 40 tRNA(Leu) + 37 tRNA(Lys) + 10 tRNA(Met) + 16 tRNA(Phe) + 18 tRNA(Pro) + 19 tRNA(Ser) + 19 tRNA(Thr) + 6 tRNA(Trp) + 26 tRNA(Val) + 29 tRNA(Asp) + 34 tRNA (Glu) + PAS_FragB_0019_peptide  (cytoplasm)

636. Aspartyl-tRNA synthetase
   ATP + L-Aspartate + tRNA(Asp) => Diphosphate + AMP + L-Aspartyl-tRNA(Asp)  (cytoplasm)
   Genes: PAS_chr1-4_0095

637. r_PAS_FragB_0040_peptide_translation
   2206 H2O + 1103 ATP + 1103 GTP + 21 L-Tyrosyl-tRNA(Tyr) + 39 L-Alanyl-tRNA(Ala) + 31 L-Arginyl-tRNA(Arg) + 25 L-Asparaginyl-tRNA(Asn) + 8 L-Cysteinyl-tRNA(Cys) + 19 L-Glutaminyl-tRNA(Gln) + 31 Glycyl-tRNA(Gly) + 13 L-Histidyl-tRNA(His) + 38 L-Isoleucyl-tRNA(Ile) + 66 L-Leucyl-tRNA(Leu) + 26 L-Lysine-tRNA (Lys) + 9 L-Methionyl-tRNA (Met) + 26 L-Phenylalanyl-tRNA(Phe) + 23 L-Prolyl-tRNA(Pro) + 46 L-Seryl-tRNA(Ser) + 22 L-Threonyl-tRNA(Thr) + 2 L-Tryptophanyl-tRNA(Trp) + 35 L-Valyl-tRNA(Val) + 30 L-Aspartyl-tRNA(Asp) + 41 L-Glutamyl-tRNA(Glu) => 2206 H+ + 2206 Phosphate + 1103 ADP + 1103 GDP + 21 tRNA(Tyr) + 39 tRNA(Ala) + 31 tRNA(Arg) + 25 tRNA(Asn) + 8 tRNA(Cys) + 19 tRNA(Gln) + 31 tRNA(Gly) + 13 tRNA(His) + 38 tRNA(Ile) + 66 tRNA(Leu) + 26 tRNA(Lys) + 9 tRNA(Met) + 26 tRNA(Phe) + 23 tRNA(Pro) + 46 tRNA(Ser) + 22 tRNA(Thr) + 2 tRNA(Trp) + 35 tRNA(Val) + 30 tRNA(Asp) + 41 tRNA (Glu) + PAS_FragB_0040_peptide  (cytoplasm)

638. PAS_FragB_0040_Post_translation_PSTA_sec_RAC_complex
   PAS_FragB_0040_peptide => PAS_FragB_0040_translocate_1  (cytoplasm)

639. PAS_FragB_0040_Post_translation_PSTA_sec_Ssa1_Ydj1_Snl1_complex
   H2O + ATP + PAS_FragB_0040_translocate_1 => H+ + Phosphate + ADP + PAS_FragB_0040_translocate_2  (cytoplasm)

640. PAS_FragB_0040_Post_translation_PSTA_sec_SEC61SEC63C_complex
   PAS_FragB_0040_translocate_2 => PAS_FragB_0040_translocate_3  (cytoplasm)

641. Cysteinyl-tRNA synthetase
   ATP + L-Cysteine + tRNA(Cys) => Diphosphate + AMP + L-Cysteinyl-tRNA(Cys)  (cytoplasm)
   Genes: PAS_chr1-4_0514

642. r_PAS_FragB_0042_peptide_translation
   646 H2O + 323 ATP + 323 GTP + 3 L-Tyrosyl-tRNA(Tyr) + 9 L-Alanyl-tRNA(Ala) + 8 L-Arginyl-tRNA(Arg) + 7 L-Asparaginyl-tRNA(Asn) + 5 L-Cysteinyl-tRNA(Cys) + 4 L-Glutaminyl-tRNA(Gln) + 12 Glycyl-tRNA(Gly) + 6 L-Histidyl-tRNA(His) + 9 L-Isoleucyl-tRNA(Ile) + 16 L-Leucyl-tRNA(Leu) + 9 L-Lysine-tRNA (Lys) + 7 L-Methionyl-tRNA (Met) + 9 L-Phenylalanyl-tRNA(Phe) + 10 L-Prolyl-tRNA(Pro) + 7 L-Seryl-tRNA(Ser) + 9 L-Threonyl-tRNA(Thr) + 7 L-Valyl-tRNA(Val) + 14 L-Aspartyl-tRNA(Asp) + 10 L-Glutamyl-tRNA(Glu) => 646 H+ + 646 Phosphate + 323 ADP + 323 GDP + 3 tRNA(Tyr) + 9 tRNA(Ala) + 8 tRNA(Arg) + 7 tRNA(Asn) + 5 tRNA(Cys) + 4 tRNA(Gln) + 12 tRNA(Gly) + 6 tRNA(His) + 9 tRNA(Ile) + 16 tRNA(Leu) + 9 tRNA(Lys) + 7 tRNA(Met) + 9 tRNA(Phe) + 10 tRNA(Pro) + 7 tRNA(Ser) + 9 tRNA(Thr) + 7 tRNA(Val) + 14 tRNA(Asp) + 10 tRNA (Glu) + PAS_FragB_0042_peptide  (cytoplasm)

643. Glutaminyl-tRNA synthetase
   L-Glutamine + ATP + tRNA(Gln) => Diphosphate + AMP + L-Glutaminyl-tRNA(Gln)  (cytoplasm)
   Genes: PAS_chr3_0285

644. r_PAS_FragB_0053_peptide_translation
   4070 H2O + 2035 ATP + 2035 GTP + 34 L-Tyrosyl-tRNA(Tyr) + 81 L-Alanyl-tRNA(Ala) + 40 L-Arginyl-tRNA(Arg) + 46 L-Asparaginyl-tRNA(Asn) + 10 L-Cysteinyl-tRNA(Cys) + 31 L-Glutaminyl-tRNA(Gln) + 65 Glycyl-tRNA(Gly) + 28 L-Histidyl-tRNA(His) + 68 L-Isoleucyl-tRNA(Ile) + 103 L-Leucyl-tRNA(Leu) + 60 L-Lysine-tRNA (Lys) + 23 L-Methionyl-tRNA (Met) + 40 L-Phenylalanyl-tRNA(Phe) + 52 L-Prolyl-tRNA(Pro) + 87 L-Seryl-tRNA(Ser) + 69 L-Threonyl-tRNA(Thr) + 6 L-Tryptophanyl-tRNA(Trp) + 62 L-Valyl-tRNA(Val) + 51 L-Aspartyl-tRNA(Asp) + 61 L-Glutamyl-tRNA(Glu) => 4070 H+ + 4070 Phosphate + 2035 ADP + 2035 GDP + 34 tRNA(Tyr) + 81 tRNA(Ala) + 40 tRNA(Arg) + 46 tRNA(Asn) + 10 tRNA(Cys) + 31 tRNA(Gln) + 65 tRNA(Gly) + 28 tRNA(His) + 68 tRNA(Ile) + 103 tRNA(Leu) + 60 tRNA(Lys) + 23 tRNA(Met) + 40 tRNA(Phe) + 52 tRNA(Pro) + 87 tRNA(Ser) + 69 tRNA(Thr) + 6 tRNA(Trp) + 62 tRNA(Val) + 51 tRNA(Asp) + 61 tRNA (Glu) + PAS_FragB_0053_peptide  (cytoplasm)

645. Histidyl-tRNA synthetase
   ATP + L-Histidine + tRNA(His) => Diphosphate + AMP + L-Histidyl-tRNA(His)  (cytoplasm)
   Genes: PAS_chr1-3_0244

646. r_PAS_FragB_0061_peptide_translation
   2234 H2O + 1117 ATP + 1117 GTP + 23 L-Tyrosyl-tRNA(Tyr) + 39 L-Alanyl-tRNA(Ala) + 19 L-Arginyl-tRNA(Arg) + 26 L-Asparaginyl-tRNA(Asn) + 10 L-Cysteinyl-tRNA(Cys) + 16 L-Glutaminyl-tRNA(Gln) + 39 Glycyl-tRNA(Gly) + 12 L-Histidyl-tRNA(His) + 37 L-Isoleucyl-tRNA(Ile) + 41 L-Leucyl-tRNA(Leu) + 40 L-Lysine-tRNA (Lys) + 16 L-Methionyl-tRNA (Met) + 21 L-Phenylalanyl-tRNA(Phe) + 30 L-Prolyl-tRNA(Pro) + 38 L-Seryl-tRNA(Ser) + 43 L-Threonyl-tRNA(Thr) + 9 L-Tryptophanyl-tRNA(Trp) + 33 L-Valyl-tRNA(Val) + 29 L-Aspartyl-tRNA(Asp) + 37 L-Glutamyl-tRNA(Glu) => 2234 H+ + 2234 Phosphate + 1117 ADP + 1117 GDP + 23 tRNA(Tyr) + 39 tRNA(Ala) + 19 tRNA(Arg) + 26 tRNA(Asn) + 10 tRNA(Cys) + 16 tRNA(Gln) + 39 tRNA(Gly) + 12 tRNA(His) + 37 tRNA(Ile) + 41 tRNA(Leu) + 40 tRNA(Lys) + 16 tRNA(Met) + 21 tRNA(Phe) + 30 tRNA(Pro) + 38 tRNA(Ser) + 43 tRNA(Thr) + 9 tRNA(Trp) + 33 tRNA(Val) + 29 tRNA(Asp) + 37 tRNA (Glu) + PAS_FragB_0061_peptide  (cytoplasm)

647. PAS_FragB_0061 folding into c
   PAS_FragB_0061_peptide => PAS_FragB_0061_folding  (cytoplasm)

648. PPCK_no_1_fwd_complex_formation
   PAS_FragB_0061_folding => PPCK_no_1_fwd_complex  (cytoplasm)

649. PAS_FragB_0061 Misfolding
   PAS_FragB_0061_folding => PAS_FragB_0061_misfolding  (cytoplasm)

650. PAS_FragB_0061 Misfolding
   PAS_FragB_0061_misfolding => PAS_FragB_0061_subunit  (cytoplasm)

651. r_PAS_FragB_0061_subunit_degradation
   724 H2O + 724 ATP + PAS_FragB_0061_subunit => 724 H+ + 724 Phosphate + 16 L-Glutamine + 37 L-Glutamate + 724 ADP + 16 L-Methionine + 38 L-Serine + 39 L-Alanine + 29 L-Aspartate + 39 Glycine + 26 L-Asparagine + 19 L-Arginine + 9 L-Tryptophan + 21 L-Phenylalanine + 40 L-Lysine + 23 L-Tyrosine + 43 L-Threonine + 10 L-Cysteine + 41 L-Leucine + 12 L-Histidine + 33 L-Valine + 30 L-Proline + 37 L-Isoleucine  (cytoplasm)

652. cysteine oxidase
   Oxygen + L-Cysteine => H+ + 3-Sulfino-L-alanine  (cytoplasm)
   Genes: PAS_chr2-2_0322

653. 3-Sulfino-L-alanine carboxy-lyase
   H+ + 3-Sulfino-L-alanine => CO2 + Hypotaurine  (cytoplasm)
   Genes: PAS_chr3_0965

654. hypotaurine:NAD+ oxidoreductase
   H2O + NAD+ + Hypotaurine => H+ + NADH + Taurine  (cytoplasm)

655. Taurine dioxygenase
   2-Oxoglutarate + Oxygen + Taurine => H+ + CO2 + Succinate + Sulfite + Aminoacetaldehyde  (cytoplasm)
   Genes: PAS_chr2-1_0198

656. sulfite reductase (NADPH2)
   5 H+ + 3 NADPH + Sulfite => 3 H2O + 3 NADP + Hydrogen sulfide  (cytoplasm)
   Genes: PAS_chr3_1084

657. L-serine hydro-lyase (adding hydrogen sulfide, L-cysteine-forming)
   L-Serine + Hydrogen sulfide => H2O + L-Cysteine  (cytoplasm)
   Genes: PAS_chr2-2_0137

658. Cystathionine gamma-synthase
   L-Cysteine + O-Acetyl-L-homoserine => H+ + Acetate + L-Cystathionine  (cytoplasm)
   Genes: PAS_chr2-1_0752

659. cystathionine g-lyase
   H2O + L-Cystathionine => Ammonium + L-Cysteine + 2-Oxobutanoate  (cytoplasm)
   Genes: PAS_chr1-4_0489

660. cystathionine b-lyase
   H2O + L-Cystathionine => Ammonium + L-Homocysteine + Pyruvate  (cytoplasm)
   Genes: PAS_chr2-1_0358